A KEGG organism pathway
Organism: Burkholderia savannae (Prokaryotes > Bacteria > Betaproteobacteria > Burkholderia) (part 1 of 3)
Projected from a reference pathway through KEGG orthologs, so not all of it need apply to this organism.

Reaction sequence 1:
(1) L-Glutamate <=> L-Glutamyl-tRNA(Glu). tRNA(Glu) + L-Glutamate + ATP <=> L-Glutamyl-tRNA(Glu) + Diphosphate + AMP (R05578, EC 6.1.1.17). Catalysed by glutamyl-tRNA synthetase: WS86_07480.
(2) L-Glutamyl-tRNA(Glu) <=> (S)-4-Amino-5-oxopentanoate. L-Glutamyl-tRNA(Glu) + NADPH + H+ <=> (S)-4-Amino-5-oxopentanoate + tRNA(Glu) + NADP+ (R04109, EC 1.2.1.70). Catalysed by glutamyl-tRNA reductase: WS86_02825.
(3) (S)-4-Amino-5-oxopentanoate <=> 5-Aminolevulinate. 5-Aminolevulinate <=> (S)-4-Amino-5-oxopentanoate (R02272, EC 5.4.3.8). Catalysed by glutamate-1-semialdehyde 2,1-aminomutase: WS86_05160, WS86_19470.
(4) 5-Aminolevulinate <=> Porphobilinogen. 2 5-Aminolevulinate <=> Porphobilinogen + 2 H2O (R00036, EC 4.2.1.24). Catalysed by porphobilinogen synthase: WS86_02240.
(5) Porphobilinogen <=> Hydroxymethylbilane. 4 Porphobilinogen + H2O <=> Hydroxymethylbilane + 4 Ammonia (R00084, EC 2.5.1.61). Catalysed by hydroxymethylbilane synthase: WS86_13940.
(6) Hydroxymethylbilane <=> Uroporphyrinogen III. Hydroxymethylbilane <=> Uroporphyrinogen III + H2O (R03165, EC 4.2.1.75). Catalysed by uroporphyrinogen III methyltransferase / synthase: WS86_13935.
(7) Uroporphyrinogen III <=> Coproporphyrinogen III. Uroporphyrinogen III <=> Coproporphyrinogen III + 4 CO2 (R03197, EC 4.1.1.37). Catalysed by uroporphyrinogen decarboxylase: WS86_01025.
(8) Coproporphyrinogen III <=> Protoporphyrinogen IX. Coproporphyrinogen III + Oxygen <=> Protoporphyrinogen IX + 2 CO2 + 2 H2O (R03220, EC 1.3.3.3). Catalysed by coproporphyrinogen III oxidase: WS86_13010. Alternatively: Coproporphyrinogen III + 2 S-Adenosyl-L-methionine <=> Protoporphyrinogen IX + 2 CO2 + 2 L-Methionine + 2 5'-Deoxyadenosine (R06895, EC 1.3.98.3). Catalysed by oxygen-independent coproporphyrinogen III oxidase: WS86_05035, WS86_06670.
(9) Protoporphyrinogen IX => Protoporphyrin. Protoporphyrinogen IX + 3 Oxygen <=> Protoporphyrin + 3 Hydrogen peroxide (R03222, EC 1.3.3.4). Catalysed by protoporphyrinogen/coproporphyrinogen III oxidase: WS86_25535. Alternatively: Protoporphyrinogen IX + 3 Acceptor <=> Protoporphyrin + 3 Reduced acceptor (R12605, EC 1.3.99.-). Catalysed by protoporphyrinogen IX oxidase: WS86_03570.
(10) Protoporphyrin <=> Heme. Protoporphyrin + Fe2+ <=> Heme + 2 H+ (R00310, EC 4.98.1.1). Catalysed by protoporphyrin/coproporphyrin ferrochelatase: WS86_04080.

Reaction sequence 2:
(1) Pyruvate <=> (S)-2-Acetolactate. (S)-2-Acetolactate + CO2 <=> 2 Pyruvate (R00226, EC 2.2.1.6). Catalysed by acetolactate synthase I/II/III large subunit: WS86_01145, WS86_12835, WS86_23265, WS86_28540; acetolactate synthase I/III small subunit: WS86_12830.
(2) (S)-2-Acetolactate <=> 3-Hydroxy-3-methyl-2-oxobutanoic acid (R05071, EC 1.1.1.86). Catalysed by ketol-acid reductoisomerase: WS86_12825, WS86_20320.
(3) 3-Hydroxy-3-methyl-2-oxobutanoic acid <=> (R)-2,3-Dihydroxy-3-methylbutanoate. (R)-2,3-Dihydroxy-3-methylbutanoate + NADP+ <=> 3-Hydroxy-3-methyl-2-oxobutanoic acid + NADPH + H+ (R04440, EC 1.1.1.86). Catalysed by ketol-acid reductoisomerase: WS86_12825, WS86_20320.
Alternative to steps 2-3: (S)-2-Acetolactate => (R)-2,3-Dihydroxy-3-methylbutanoate. (R)-2,3-Dihydroxy-3-methylbutanoate + NADP+ <=> (S)-2-Acetolactate + NADPH + H+ (R04439, EC 1.1.1.86). Catalysed by ketol-acid reductoisomerase: WS86_12825, WS86_20320.
(4) (R)-2,3-Dihydroxy-3-methylbutanoate <=> 3-Methyl-2-oxobutanoic acid. (R)-2,3-Dihydroxy-3-methylbutanoate <=> 3-Methyl-2-oxobutanoic acid + H2O (R04441, EC 4.2.1.9). Catalysed by dihydroxy-acid dehydratase: WS86_14170.
(5) 3-Methyl-2-oxobutanoic acid <=> L-Valine. L-Valine + 2-Oxoglutarate <=> 3-Methyl-2-oxobutanoic acid + L-Glutamate (R01214, EC 2.6.1.42). Catalysed by branched-chain amino acid aminotransferase: WS86_15010, WS86_28150.
(6) New starting compound: 2-Oxobutanoate <=> (S)-2-Aceto-2-hydroxybutanoate. Pyruvate + 2-Oxobutanoate <=> (S)-2-Aceto-2-hydroxybutanoate + CO2 (R08648, EC 2.2.1.6). Catalysed by acetolactate synthase I/II/III large subunit: WS86_01145, WS86_12835, WS86_23265, WS86_28540; acetolactate synthase I/III small subunit: WS86_12830.
(7) (S)-2-Aceto-2-hydroxybutanoate <=> (R)-3-Hydroxy-3-methyl-2-oxopentanoate (R05069, EC 1.1.1.86). Catalysed by ketol-acid reductoisomerase: WS86_12825, WS86_20320.
(8) (R)-3-Hydroxy-3-methyl-2-oxopentanoate <=> (R)-2,3-Dihydroxy-3-methylpentanoate. (R)-2,3-Dihydroxy-3-methylpentanoate + NADP+ <=> (R)-3-Hydroxy-3-methyl-2-oxopentanoate + NADPH + H+ (R05068, EC 1.1.1.86). Catalysed by ketol-acid reductoisomerase: WS86_12825, WS86_20320.
(9) (R)-2,3-Dihydroxy-3-methylpentanoate <=> (S)-3-Methyl-2-oxopentanoic acid. (R)-2,3-Dihydroxy-3-methylpentanoate <=> (S)-3-Methyl-2-oxopentanoic acid + H2O (R05070, EC 4.2.1.9). Catalysed by dihydroxy-acid dehydratase: WS86_14170.
(10) (S)-3-Methyl-2-oxopentanoic acid <=> L-Isoleucine. L-Isoleucine + 2-Oxoglutarate <=> (S)-3-Methyl-2-oxopentanoic acid + L-Glutamate (R02199, EC 2.6.1.42). Catalysed by branched-chain amino acid aminotransferase: WS86_15010, WS86_28150.

Reaction sequence 3 (genes listed for only part of it):
(1) 5-Phospho-alpha-D-ribose 1-diphosphate <=> 1-(5-Phospho-D-ribosyl)-ATP. 1-(5-Phospho-D-ribosyl)-ATP + Diphosphate <=> ATP + 5-Phospho-alpha-D-ribose 1-diphosphate (R01071, EC 2.4.2.17). Catalysed by ATP phosphoribosyltransferase: hisG (WS86_02470); ATP phosphoribosyltransferase regulatory subunit: hisZ (WS86_08795).
(2) 1-(5-Phospho-D-ribosyl)-ATP <=> Phosphoribosyl-AMP. 1-(5-Phospho-D-ribosyl)-ATP + H2O <=> Phosphoribosyl-AMP + Diphosphate (R04035, EC 3.6.1.31). Catalysed by phosphoribosyl-ATP pyrophosphohydrolase: WS86_02515.
(3) Phosphoribosyl-AMP <=> 5-(5-Phospho-D-ribosylaminoformimino)-1-(5-phosphoribosyl)-imidazole-4-carboxamide. Phosphoribosyl-AMP + H2O <=> 5-(5-Phospho-D-ribosylaminoformimino)-1-(5-phosphoribosyl)-imidazole-4-carboxamide (R04037, EC 3.5.4.19). Catalysed by phosphoribosyl-AMP cyclohydrolase: WS86_02510.
(4) 5-(5-Phospho-D-ribosylaminoformimino)-1-(5-phosphoribosyl)-imidazole-4-carboxamide <=> N-(5'-Phospho-D-1'-ribulosylformimino)-5-amino-1-(5''-phospho-D-ribosyl)-4-imidazolecarboxamide (R04640, EC 5.3.1.16). Catalysed by phosphoribosylformimino-5-aminoimidazole carboxamide ribotide isomerase: WS86_02500.
(5) N-(5'-Phospho-D-1'-ribulosylformimino)-5-amino-1-(5''-phospho-D-ribosyl)-4-imidazolecarboxamide <=> D-erythro-1-(Imidazol-4-yl)glycerol 3-phosphate. N-(5'-Phospho-D-1'-ribulosylformimino)-5-amino-1-(5''-phospho-D-ribosyl)-4-imidazolecarboxamide + L-Glutamine <=> D-erythro-1-(Imidazol-4-yl)glycerol 3-phosphate + 1-(5'-Phosphoribosyl)-5-amino-4-imidazolecarboxamide + L-Glutamate (R04558, EC 4.3.2.10). Catalysed by imidazole glycerol-phosphate synthase subunit HisF: WS86_02505; imidazole glycerol-phosphate synthase subunit HisH: hisH (WS86_02495).
(6) D-erythro-1-(Imidazol-4-yl)glycerol 3-phosphate <=> 3-(Imidazol-4-yl)-2-oxopropyl phosphate. D-erythro-1-(Imidazol-4-yl)glycerol 3-phosphate <=> 3-(Imidazol-4-yl)-2-oxopropyl phosphate + H2O (R03457, EC 4.2.1.19). Catalysed by imidazoleglycerol-phosphate dehydratase: WS86_02485.
(7) 3-(Imidazol-4-yl)-2-oxopropyl phosphate <=> L-Histidinol phosphate. L-Histidinol phosphate + 2-Oxoglutarate <=> 3-(Imidazol-4-yl)-2-oxopropyl phosphate + L-Glutamate (R03243, EC 2.6.1.9). Catalysed by histidinol-phosphate aminotransferase: WS86_02480, WS86_16270.
(8) L-Histidinol phosphate <=> L-Histidinol. Reaction R03013. No gene is listed for this step.
(9) L-Histidinol <=> L-Histidinal. L-Histidinol + NAD+ <=> L-Histidinal + NADH + H+ (R03012, EC 1.1.1.23). Catalysed by histidinol dehydrogenase: WS86_02475.
(10) L-Histidinal <=> L-Histidine. L-Histidinal + H2O + NAD+ <=> L-Histidine + NADH + H+ (R01163, EC 1.1.1.23). Catalysed by histidinol dehydrogenase: WS86_02475.

Reaction sequence 4:
(1) Chorismate <=> 4-Hydroxybenzoate. 4-Hydroxybenzoate + Pyruvate <=> Chorismate (R01302, EC 4.1.3.40). Catalysed by chorismate lyase: WS86_13310.
(2) 4-Hydroxybenzoate + all-trans-Polyprenyl diphosphate <=> 4-Hydroxy-3-polyprenylbenzoate. all-trans-Polyprenyl diphosphate + 4-Hydroxybenzoate <=> 4-Hydroxy-3-polyprenylbenzoate + Diphosphate (R05000, EC 2.5.1.39). Catalysed by 4-hydroxybenzoate polyprenyltransferase: WS86_03945.
(3) 4-Hydroxy-3-polyprenylbenzoate <=> 2-Polyprenylphenol. 2-Polyprenylphenol + CO2 <=> 4-Hydroxy-3-polyprenylbenzoate (R04985, EC 4.1.1.98). Catalysed by 4-hydroxy-3-polyprenylbenzoate decarboxylase: WS86_05120; flavin prenyltransferase: WS86_02805.
(4) 2-Polyprenylphenol <=> 2-Polyprenyl-6-hydroxyphenol. 2-Polyprenylphenol + NADPH + H+ + Oxygen <=> 2-Polyprenyl-6-hydroxyphenol + NADP+ + H2O (R08768, EC 1.14.13.240). Catalysed by 2-polyprenylphenol 6-hydroxylase: WS86_02905.
(5) 2-Polyprenyl-6-hydroxyphenol <=> 2-Polyprenyl-6-methoxyphenol. 2-Polyprenyl-6-hydroxyphenol + S-Adenosyl-L-methionine <=> 2-Polyprenyl-6-methoxyphenol + S-Adenosyl-L-homocysteine (R08769, EC 2.1.1.222). Catalysed by 2-polyprenyl-6-hydroxyphenyl methylase / 3-demethylubiquinone-9 3-methyltransferase: WS86_05730.
(6) 2-Polyprenyl-6-methoxyphenol <=> 2-Methoxy-6-all-trans-polyprenyl-1,4-benzoquinol. 2-Polyprenyl-6-methoxyphenol + Oxygen <=> 2-Methoxy-6-all-trans-polyprenyl-1,4-benzoquinol + H2O (R12658, EC 1.14.13.-). Catalysed by 2-octaprenyl-6-methoxyphenol hydroxylase: WS86_03755.
(7) 2-Methoxy-6-all-trans-polyprenyl-1,4-benzoquinol <=> 5-Methoxy-2-methyl-3-(all-trans-polyprenyl)benzene-1,4-diol. S-Adenosyl-L-methionine + 2-Methoxy-6-all-trans-polyprenyl-1,4-benzoquinol <=> S-Adenosyl-L-homocysteine + 5-Methoxy-2-methyl-3-(all-trans-polyprenyl)benzene-1,4-diol (R09737, EC 2.1.1.201). Catalysed by demethylmenaquinone methyltransferase / 2-methoxy-6-polyprenyl-1,4-benzoquinol methylase: WS86_15810.
(8) 5-Methoxy-2-methyl-3-(all-trans-polyprenyl)benzene-1,4-diol <=> 3-Demethylubiquinol. 5-Methoxy-2-methyl-3-(all-trans-polyprenyl)benzene-1,4-diol + Reduced acceptor + Oxygen <=> 3-Demethylubiquinol + Acceptor + H2O (R12067, EC 1.14.99.60). Catalysed by 3-demethoxyubiquinol 3-hydroxylase: WS86_03045.
(9) 3-Demethylubiquinol <=> Ubiquinol. S-Adenosyl-L-methionine + 3-Demethylubiquinol <=> S-Adenosyl-L-homocysteine + Ubiquinol (R12657, EC 2.1.1.64). Catalysed by 2-polyprenyl-6-hydroxyphenyl methylase / 3-demethylubiquinone-9 3-methyltransferase: WS86_05730.

Reaction sequence 5:
(1) Chorismate <=> 4-Hydroxybenzoate. Reaction R01302 (WS86_13310), as in step 1 of reaction sequence 4.
(2) 4-Hydroxybenzoate + all-trans-Polyprenyl diphosphate <=> 4-Hydroxy-3-polyprenylbenzoate. Reaction R05000 (WS86_03945), as in step 2 of reaction sequence 4.
(3) 4-Hydroxy-3-polyprenylbenzoate <=> 2-Polyprenylphenol. Reaction R04985 (WS86_05120, WS86_02805), as in step 3 of reaction sequence 4.
(4) 2-Polyprenylphenol <=> 2-Polyprenyl-6-hydroxyphenol. 2-Polyprenylphenol + Prephenate + Acceptor <=> 2-Polyprenyl-6-hydroxyphenol + Phenylpyruvate + CO2 + Reduced acceptor (R13439, EC 1.97.1.15). Catalysed by 2-(all-trans-polyprenyl)phenol 6-hydroxylase (prephenate) UbiU: WS86_06690; 2-(all-trans-polyprenyl)phenol 6-hydroxylase (prephenate) UbiV: WS86_06695.
(5) 2-Polyprenyl-6-hydroxyphenol <=> 2-Polyprenyl-6-methoxyphenol. Reaction R08769 (WS86_05730), as in step 5 of reaction sequence 4.
(6) 2-Polyprenyl-6-methoxyphenol <=> 2-Methoxy-6-all-trans-polyprenyl-1,4-benzoquinol. 2-Polyprenyl-6-methoxyphenol + Prephenate + Acceptor <=> 2-Methoxy-6-all-trans-polyprenyl-1,4-benzoquinol + Phenylpyruvate + CO2 + Reduced acceptor (R13440, EC 1.97.1.15). Catalysed by 2-(all-trans-polyprenyl)phenol 6-hydroxylase (prephenate) UbiU: WS86_06690; 2-(all-trans-polyprenyl)phenol 6-hydroxylase (prephenate) UbiV: WS86_06695.
(7) 2-Methoxy-6-all-trans-polyprenyl-1,4-benzoquinol <=> 5-Methoxy-2-methyl-3-(all-trans-polyprenyl)benzene-1,4-diol. Reaction R09737 (WS86_15810), as in step 7 of reaction sequence 4.
(8) 5-Methoxy-2-methyl-3-(all-trans-polyprenyl)benzene-1,4-diol <=> 3-Demethylubiquinol. 5-Methoxy-2-methyl-3-(all-trans-polyprenyl)benzene-1,4-diol + Prephenate + Acceptor <=> 3-Demethylubiquinol + Phenylpyruvate + CO2 + Reduced acceptor (R13441, EC 1.97.1.15). Catalysed by 2-(all-trans-polyprenyl)phenol 6-hydroxylase (prephenate) UbiU: WS86_06690; 2-(all-trans-polyprenyl)phenol 6-hydroxylase (prephenate) UbiV: WS86_06695.
(9) 3-Demethylubiquinol <=> Ubiquinol. Reaction R12657 (WS86_05730), as in step 9 of reaction sequence 4.

Reaction sequence 6:
(1) Phosphoenolpyruvate + D-Erythrose 4-phosphate <=> 2-Dehydro-3-deoxy-D-arabino-heptonate 7-phosphate. Phosphoenolpyruvate + D-Erythrose 4-phosphate + H2O <=> 2-Dehydro-3-deoxy-D-arabino-heptonate 7-phosphate + Orthophosphate (R01826, EC 2.5.1.54). Catalysed by 3-deoxy-7-phosphoheptulonate synthase: WS86_01800, WS86_04035, WS86_15285, WS86_25635.
(2) 2-Dehydro-3-deoxy-D-arabino-heptonate 7-phosphate <=> 3-Dehydroquinate. 2-Dehydro-3-deoxy-D-arabino-heptonate 7-phosphate <=> 3-Dehydroquinate + Orthophosphate (R03083, EC 4.2.3.4). Catalysed by 3-dehydroquinate synthase: WS86_02320.
(3) 3-Dehydroquinate <=> 3-Dehydroshikimate. 3-Dehydroquinate <=> 3-Dehydroshikimate + H2O (R03084, EC 4.2.1.10). Catalysed by 3-dehydroquinate dehydratase II: WS86_03320, WS86_20540.
(4) 3-Dehydroshikimate <=> Shikimate. Shikimate + NADP+ <=> 3-Dehydroshikimate + NADPH + H+ (R02413, EC 1.1.1.25). Catalysed by shikimate dehydrogenase: aroE (WS86_03350).
(5) Shikimate <=> Shikimate 3-phosphate. ATP + Shikimate <=> ADP + Shikimate 3-phosphate (R02412, EC 2.7.1.71). Catalysed by shikimate kinase: WS86_02315.
(6) Shikimate 3-phosphate <=> 5-O-(1-Carboxyvinyl)-3-phosphoshikimate. Phosphoenolpyruvate + Shikimate 3-phosphate <=> Orthophosphate + 5-O-(1-Carboxyvinyl)-3-phosphoshikimate (R03460, EC 2.5.1.19). Catalysed by 3-phosphoshikimate 1-carboxyvinyltransferase: WS86_05760.
(7) 5-O-(1-Carboxyvinyl)-3-phosphoshikimate <=> Chorismate. 5-O-(1-Carboxyvinyl)-3-phosphoshikimate <=> Chorismate + Orthophosphate (R01714, EC 4.2.3.5). Catalysed by chorismate synthase: WS86_10780.

Reaction sequence 7:
(1) Chorismate <=> Anthranilate. Chorismate + Ammonia <=> Anthranilate + Pyruvate + H2O (R00985, EC 4.1.3.27). Catalysed by anthranilate synthase component I: WS86_02950; anthranilate synthase component II: WS86_02945. Alternatively: Chorismate + L-Glutamine <=> Anthranilate + Pyruvate + L-Glutamate (R00986, EC 4.1.3.27). Catalysed by anthranilate synthase component I: WS86_02950; anthranilate synthase component II: WS86_02945.
(2) Anthranilate <=> N-(5-Phospho-D-ribosyl)anthranilate. N-(5-Phospho-D-ribosyl)anthranilate + Diphosphate <=> Anthranilate + 5-Phospho-alpha-D-ribose 1-diphosphate (R01073, EC 2.4.2.18). Catalysed by anthranilate phosphoribosyltransferase: trpD (WS86_02940).
(3) N-(5-Phospho-D-ribosyl)anthranilate <=> 1-(2-Carboxyphenylamino)-1-deoxy-D-ribulose 5-phosphate (R03509, EC 5.3.1.24). Catalysed by phosphoribosylanthranilate isomerase: WS86_27400.
(4) 1-(2-Carboxyphenylamino)-1-deoxy-D-ribulose 5-phosphate <=> Indoleglycerol phosphate. 1-(2-Carboxyphenylamino)-1-deoxy-D-ribulose 5-phosphate <=> Indoleglycerol phosphate + CO2 + H2O (R03508, EC 4.1.1.48). Catalysed by indole-3-glycerol phosphate synthase: trpC (WS86_02935).
(5) Indoleglycerol phosphate <=> L-Tryptophan. L-Serine + Indoleglycerol phosphate <=> L-Tryptophan + D-Glyceraldehyde 3-phosphate + H2O (R02722, EC 4.2.1.20). Catalysed by tryptophan synthase alpha chain: WS86_27385; tryptophan synthase beta chain: WS86_27395.

Reaction sequence 8:
(1) Acetyl-CoA + Oxaloacetate <=> Citrate. Citrate + CoA <=> Acetyl-CoA + H2O + Oxaloacetate (R00351, EC 2.3.3.1, 2.3.3.5). Catalysed by citrate synthase: gltA (WS86_27475); 2-methylcitrate synthase: WS86_19805.
(2) Citrate <=> cis-Aconitate. Citrate <=> cis-Aconitate + H2O (R01325, EC 4.2.1.3). Catalysed by aconitate hydratase: acnA (WS86_27530).
(3) cis-Aconitate <=> Isocitrate. Isocitrate <=> cis-Aconitate + H2O (R01900, EC 4.2.1.3). Catalysed by aconitate hydratase: acnA.
(4) Isocitrate <=> Glyoxylate. Isocitrate <=> Succinate + Glyoxylate (R00479, EC 4.1.3.1). Catalysed by isocitrate/methylisocitrate lyase: WS86_07555.
(5) Acetyl-CoA + Glyoxylate <=> (S)-Malate. (S)-Malate + CoA <=> Acetyl-CoA + H2O + Glyoxylate (R00472, EC 2.3.3.9). Catalysed by malate synthase: WS86_07535, WS86_20520.
(6) (S)-Malate <=> Oxaloacetate. (S)-Malate + NAD+ <=> Oxaloacetate + NADH + H+ (R00342, EC 1.1.1.37). Catalysed by malate dehydrogenase: WS86_27510.

Reaction sequence 9:
(1) L-Aspartate <=> 4-Phospho-L-aspartate. ATP + L-Aspartate <=> ADP + 4-Phospho-L-aspartate (R00480, EC 2.7.2.4). Catalysed by aspartate kinase: WS86_07375.
(2) 4-Phospho-L-aspartate <=> L-Aspartate 4-semialdehyde. L-Aspartate 4-semialdehyde + Orthophosphate + NADP+ <=> 4-Phospho-L-aspartate + NADPH + H+ (R02291, EC 1.2.1.11). Catalysed by aspartate-semialdehyde dehydrogenase: WS86_27415.
(3) L-Aspartate 4-semialdehyde <=> L-Homoserine. L-Homoserine + NAD+ <=> L-Aspartate 4-semialdehyde + NADH + H+ (R01773, EC 1.1.1.3). Catalysed by homoserine dehydrogenase: WS86_08565. Alternatively: L-Homoserine + NADP+ <=> L-Aspartate 4-semialdehyde + NADPH + H+ (R01775, EC 1.1.1.3). Catalysed by homoserine dehydrogenase: WS86_08565.
(4) L-Homoserine <=> O-Phospho-L-homoserine. ATP + L-Homoserine <=> ADP + O-Phospho-L-homoserine (R01771, EC 2.7.1.39). Catalysed by homoserine kinase type II: WS86_27995.
(5) O-Phospho-L-homoserine <=> L-Threonine. O-Phospho-L-homoserine + H2O <=> L-Threonine + Orthophosphate (R01466, EC 4.2.3.1). Catalysed by threonine synthase: WS86_08570.

Reaction sequence 10:
(1) L-Valine <=> 3-Methyl-2-oxobutanoic acid. Reaction R01214 (WS86_15010, WS86_28150), as in step 5 of reaction sequence 2.
(2) 3-Methyl-2-oxobutanoic acid <=> 2-Dehydropantoate. 5,10-Methylenetetrahydrofolate + 3-Methyl-2-oxobutanoic acid + H2O <=> Tetrahydrofolate + 2-Dehydropantoate (R01226, EC 2.1.2.11). Catalysed by 3-methyl-2-oxobutanoate hydroxymethyltransferase: panB (WS86_04120).
(3) 2-Dehydropantoate <=> (R)-Pantoate. (R)-Pantoate + NADP+ <=> 2-Dehydropantoate + NADPH + H+ (R02472, EC 1.1.1.169). Catalysed by 2-dehydropantoate 2-reductase: WS86_08140, WS86_14530, WS86_14750.
(4) New starting compound: L-Aspartate <=> beta-Alanine. L-Aspartate <=> beta-Alanine + CO2 (R00489, EC 4.1.1.11). Catalysed by aspartate 1-decarboxylase: WS86_14065.
(5) (R)-Pantoate + beta-Alanine <=> Pantothenate. ATP + (R)-Pantoate + beta-Alanine <=> AMP + Diphosphate + Pantothenate (R02473, EC 6.3.2.1). Catalysed by pantoate--beta-alanine ligase: WS86_14060.

Reaction sequence 11:
(1) 3-Methyl-2-oxobutanoic acid + Acetyl-CoA <=> alpha-Isopropylmalate. alpha-Isopropylmalate + CoA <=> Acetyl-CoA + 3-Methyl-2-oxobutanoic acid + H2O (R01213, EC 2.3.3.13). Catalysed by 2-isopropylmalate synthase: WS86_12810, WS86_16325.
(2) alpha-Isopropylmalate <=> (2R,3S)-3-Isopropylmalate. alpha-Isopropylmalate <=> 2-Isopropylmaleate + H2O (R03968, EC 4.2.1.33). Catalysed by 3-isopropylmalate/(R)-2-methylmalate dehydratase large subunit: WS86_27440; 3-isopropylmalate/(R)-2-methylmalate dehydratase small subunit: WS86_27430. Then: (2R,3S)-3-Isopropylmalate <=> 2-Isopropylmaleate + H2O (R04001, EC 4.2.1.33). Catalysed by 3-isopropylmalate/(R)-2-methylmalate dehydratase large subunit: WS86_27440; 3-isopropylmalate/(R)-2-methylmalate dehydratase small subunit: WS86_27430.
(3) (2R,3S)-3-Isopropylmalate => 4-Methyl-2-oxopentanoate. (2R,3S)-3-Isopropylmalate + NAD+ <=> (2S)-2-Isopropyl-3-oxosuccinate + NADH + H+ (R04426, EC 1.1.1.85). Catalysed by 3-isopropylmalate dehydrogenase: WS86_27425. Then: 4-Methyl-2-oxopentanoate + CO2 <=> (2S)-2-Isopropyl-3-oxosuccinate (R01652). Non-enzymatic.

Reaction sequence 12:
(1) L-Tryptophan <=> 7-Chloro-L-tryptophan. L-Tryptophan + FADH2 + Cl- + Oxygen + H+ <=> 7-Chloro-L-tryptophan + FAD + 2 H2O (R09570, EC 1.14.19.9). Catalysed by tryptophan 7-halogenase: WS86_22620.
(2) 7-Chloro-L-tryptophan <=> Monodechloroaminopyrrolnitrin. 7-Chloro-L-tryptophan + Oxygen <=> Monodechloroaminopyrrolnitrin + CO2 + 2 H2O (R11105). Catalysed by monodechloroaminopyrrolnitrin synthase: WS86_22615.
(3) Monodechloroaminopyrrolnitrin <=> Aminopyrrolnitrin. Monodechloroaminopyrrolnitrin + FADH2 + Cl- + Oxygen + H+ <=> Aminopyrrolnitrin + FAD + 2 H2O (R11106, EC 1.14.19.-). Catalysed by tetracycline 7-halogenase / FADH2 O2-dependent halogenase: WS86_22610.
(4) Aminopyrrolnitrin <=> Pyrrolnitrin. Aminopyrrolnitrin + 2 NADPH + 2 Oxygen + 2 H+ <=> Pyrrolnitrin + 2 NADP+ + 2 H2O (R11107, EC 1.14.13.-). Catalysed by aminopyrrolnitrin oxygenase: WS86_22605.

Reaction sequence 13:
(1) D-Glucose 1-phosphate <=> dTDP-glucose. dTTP + D-Glucose 1-phosphate <=> Diphosphate + dTDP-glucose (R02328, EC 2.7.7.24). Catalysed by glucose-1-phosphate thymidylyltransferase: WS86_04835.
(2) dTDP-glucose <=> dTDP-4-oxo-6-deoxy-D-glucose. dTDP-glucose <=> dTDP-4-oxo-6-deoxy-D-glucose + H2O (R06513, EC 4.2.1.46). Catalysed by dTDP-glucose 4,6-dehydratase: WS86_04830.
(3) dTDP-4-oxo-6-deoxy-D-glucose <=> dTDP-4-dehydro-beta-L-rhamnose (R06514, EC 5.1.3.13). Catalysed by dTDP-4-dehydrorhamnose 3,5-epimerase: WS86_04840.
(4) dTDP-4-dehydro-beta-L-rhamnose <=> dTDP-L-rhamnose. dTDP-L-rhamnose + NADP+ <=> dTDP-4-dehydro-beta-L-rhamnose + NADPH + H+ (R02777, EC 1.1.1.133). Catalysed by dTDP-4-dehydrorhamnose reductase: WS86_04845.

Reaction sequence 14:
(1) Chorismate <=> Prephenate (R01715, EC 5.4.99.5). Catalysed by chorismate mutase: WS86_05540; chorismate mutase / prephenate dehydratase: WS86_05755.
(2) Prephenate <=> Phenylpyruvate. Prephenate <=> Phenylpyruvate + H2O + CO2 (R01373, EC 4.2.1.51, 4.2.1.91). Catalysed by cyclohexadienyl dehydratase: WS86_01020; chorismate mutase / prephenate dehydratase: WS86_05755.
(3) Phenylpyruvate <=> L-Phenylalanine. L-Phenylalanine + 2-Oxoglutarate <=> Phenylpyruvate + L-Glutamate (R00694, EC 2.6.1.1, 2.6.1.57, 2.6.1.9). Catalysed by aspartate aminotransferase: WS86_03980; histidinol-phosphate aminotransferase: WS86_02480, WS86_16270; aromatic-amino-acid transaminase: WS86_19215, WS86_20665, WS86_22810.

Reaction sequence 15:
(1) L-Serine <=> O-Acetyl-L-serine. L-Serine + Acetyl-CoA <=> O-Acetyl-L-serine + CoA (R00586, EC 2.3.1.30). Catalysed by serine O-acetyltransferase: WS86_07330, WS86_25970, WS86_30715.
(2) O-Acetyl-L-serine + Hydrogen sulfide <=> L-Cysteine. O-Acetyl-L-serine + Hydrogen sulfide <=> L-Cysteine + Acetate (R00897, EC 2.5.1.47). Catalysed by cysteine synthase: WS86_20920, WS86_23895.

Reaction sequence 16 (genes listed for only part of it):
(1) GTP <=> 2,5-Diamino-6-(5-phospho-D-ribosylamino)pyrimidin-4(3H)-one. GTP + 4 H2O <=> Formate + 2,5-Diamino-6-(5-phospho-D-ribosylamino)pyrimidin-4(3H)-one + 2 Orthophosphate (R00425, EC 3.5.4.25). Catalysed by GTP cyclohydrolase II: WS86_23165, WS86_24040; 3,4-dihydroxy 2-butanone 4-phosphate synthase / GTP cyclohydrolase II: WS86_05145.
(2) 2,5-Diamino-6-(5-phospho-D-ribosylamino)pyrimidin-4(3H)-one <=> 5-Amino-6-(5'-phosphoribosylamino)uracil. 2,5-Diamino-6-(5-phospho-D-ribosylamino)pyrimidin-4(3H)-one + H2O <=> 5-Amino-6-(5'-phosphoribosylamino)uracil + Ammonia (R03459, EC 3.5.4.26). Catalysed by diaminohydroxyphosphoribosylaminopyrimidine deaminase / 5-amino-6-(5-phosphoribosylamino)uracil reductase: WS86_05155, WS86_24020.
(3) 5-Amino-6-(5'-phosphoribosylamino)uracil <=> 5-Amino-6-(5'-phospho-D-ribitylamino)uracil. 5-Amino-6-(5'-phospho-D-ribitylamino)uracil + NADP+ <=> 5-Amino-6-(5'-phosphoribosylamino)uracil + NADPH + H+ (R03458, EC 1.1.1.193). Catalysed by diaminohydroxyphosphoribosylaminopyrimidine deaminase / 5-amino-6-(5-phosphoribosylamino)uracil reductase: WS86_05155, WS86_24020.
(4) 5-Amino-6-(5'-phospho-D-ribitylamino)uracil <=> 5-Amino-6-(1-D-ribitylamino)uracil. Reaction R07280. No gene is listed for this step.
(5) New starting compound: D-Ribulose 5-phosphate <=> L-3,4-Dihydroxybutan-2-one 4-phosphate. D-Ribulose 5-phosphate <=> L-3,4-Dihydroxybutan-2-one 4-phosphate + Formate (R07281, EC 4.1.99.12). Catalysed by 3,4-dihydroxy 2-butanone 4-phosphate synthase: WS86_15595; 3,4-dihydroxy 2-butanone 4-phosphate synthase / GTP cyclohydrolase II: WS86_05145.
(6) 5-Amino-6-(1-D-ribitylamino)uracil + L-3,4-Dihydroxybutan-2-one 4-phosphate <=> 6,7-Dimethyl-8-(D-ribityl)lumazine. 5-Amino-6-(1-D-ribitylamino)uracil + L-3,4-Dihydroxybutan-2-one 4-phosphate <=> 6,7-Dimethyl-8-(D-ribityl)lumazine + 2 H2O + Orthophosphate (R04457, EC 2.5.1.78). Catalysed by 6,7-dimethyl-8-ribityllumazine synthase: WS86_05140.
(7) 6,7-Dimethyl-8-(D-ribityl)lumazine <=> Riboflavin. 2 6,7-Dimethyl-8-(D-ribityl)lumazine <=> Riboflavin + 5-Amino-6-(1-D-ribitylamino)uracil (R00066, EC 2.5.1.9). Catalysed by riboflavin synthase: WS86_05150.
(8) Riboflavin <=> FMN. ATP + Riboflavin <=> ADP + FMN (R00549, EC 2.7.1.26). Catalysed by riboflavin kinase / FMN adenylyltransferase: WS86_14405.
(9) FMN <=> FAD. ATP + FMN <=> Diphosphate + FAD (R00161, EC 2.7.7.2). Catalysed by riboflavin kinase / FMN adenylyltransferase: WS86_14405.

Reaction sequence 17 (genes listed for only part of it):
(1) D-Glyceraldehyde 3-phosphate + Pyruvate <=> 1-Deoxy-D-xylulose 5-phosphate. Pyruvate + D-Glyceraldehyde 3-phosphate <=> 1-Deoxy-D-xylulose 5-phosphate + CO2 (R05636, EC 2.2.1.7). Catalysed by 1-deoxy-D-xylulose-5-phosphate synthase: WS86_27920.
(2) 1-Deoxy-D-xylulose 5-phosphate <=> 2-C-Methyl-D-erythritol 4-phosphate. 2-C-Methyl-D-erythritol 4-phosphate + NADP+ <=> 1-Deoxy-D-xylulose 5-phosphate + NADPH + H+ (R05688, EC 1.1.1.267). Catalysed by 1-deoxy-D-xylulose-5-phosphate reductoisomerase: WS86_07730.
(3) 2-C-Methyl-D-erythritol 4-phosphate <=> 4-(Cytidine 5'-diphospho)-2-C-methyl-D-erythritol. 2-C-Methyl-D-erythritol 4-phosphate + CTP <=> 4-(Cytidine 5'-diphospho)-2-C-methyl-D-erythritol + Diphosphate (R05633, EC 2.7.7.60). Catalysed by 2-C-methyl-D-erythritol 4-phosphate cytidylyltransferase: WS86_08050.
(4) 4-(Cytidine 5'-diphospho)-2-C-methyl-D-erythritol <=> 2-Phospho-4-(cytidine 5'-diphospho)-2-C-methyl-D-erythritol. 4-(Cytidine 5'-diphospho)-2-C-methyl-D-erythritol + ATP <=> 2-Phospho-4-(cytidine 5'-diphospho)-2-C-methyl-D-erythritol + ADP (R05634, EC 2.7.1.148). Catalysed by 4-diphosphocytidyl-2-C-methyl-D-erythritol kinase: ipk (WS86_16245).
(5) 2-Phospho-4-(cytidine 5'-diphospho)-2-C-methyl-D-erythritol <=> 2-C-Methyl-D-erythritol 2,4-cyclodiphosphate. 2-Phospho-4-(cytidine 5'-diphospho)-2-C-methyl-D-erythritol <=> 2-C-Methyl-D-erythritol 2,4-cyclodiphosphate + CMP (R05637, EC 4.6.1.12). Catalysed by 2-C-methyl-D-erythritol 2,4-cyclodiphosphate synthase: WS86_08055.
(6) 2-C-Methyl-D-erythritol 2,4-cyclodiphosphate <=> 1-Hydroxy-2-methyl-2-butenyl 4-diphosphate. 2-C-Methyl-D-erythritol 2,4-cyclodiphosphate + 2 Reduced ferredoxin <=> 1-Hydroxy-2-methyl-2-butenyl 4-diphosphate + H2O + 2 Oxidized ferredoxin (R08689, EC 1.17.7.1). Catalysed by (E)-4-hydroxy-3-methylbut-2-enyl-diphosphate synthase: ispG (WS86_08740). Alternatively: 1-Hydroxy-2-methyl-2-butenyl 4-diphosphate + H2O + Oxidized flavodoxin <=> 2-C-Methyl-D-erythritol 2,4-cyclodiphosphate + Reduced flavodoxin (R10859, EC 1.17.7.3). Catalysed by (E)-4-hydroxy-3-methylbut-2-enyl-diphosphate synthase: ispG.
(7) 1-Hydroxy-2-methyl-2-butenyl 4-diphosphate <=> Isopentenyl diphosphate. 1-Hydroxy-2-methyl-2-butenyl 4-diphosphate + 2 Reduced ferredoxin + 2 H+ <=> Isopentenyl diphosphate + 2 Oxidized ferredoxin + H2O (R05884, EC 1.17.7.4). Catalysed by 4-hydroxy-3-methylbut-2-en-1-yl diphosphate reductase: ispH (WS86_14345), WS86_19515.
(8) Isopentenyl diphosphate <=> Dimethylallyl diphosphate. Reaction R01123. No gene is listed for this step.

Reaction sequence 18 (genes listed for only part of it):
(1) L-Aspartate <=> 4-Phospho-L-aspartate. Reaction R00480 (WS86_07375), as in step 1 of reaction sequence 9.
(2) 4-Phospho-L-aspartate <=> L-Aspartate 4-semialdehyde. Reaction R02291 (WS86_27415), as in step 2 of reaction sequence 9.
(3) L-Aspartate 4-semialdehyde <=> (2S,4S)-4-Hydroxy-2,3,4,5-tetrahydrodipicolinate. L-Aspartate 4-semialdehyde + Pyruvate <=> (2S,4S)-4-Hydroxy-2,3,4,5-tetrahydrodipicolinate + H2O (R10147, EC 4.3.3.7). Catalysed by 4-hydroxy-tetrahydrodipicolinate synthase: WS86_07280, WS86_17345.
(4) (2S,4S)-4-Hydroxy-2,3,4,5-tetrahydrodipicolinate <=> 2,3,4,5-Tetrahydrodipicolinate. 2,3,4,5-Tetrahydrodipicolinate + NAD+ + H2O <=> (2S,4S)-4-Hydroxy-2,3,4,5-tetrahydrodipicolinate + NADH + H+ (R04198, EC 1.17.1.8). Catalysed by 4-hydroxy-tetrahydrodipicolinate reductase: WS86_03535. Alternatively: 2,3,4,5-Tetrahydrodipicolinate + NADP+ + H2O <=> (2S,4S)-4-Hydroxy-2,3,4,5-tetrahydrodipicolinate + NADPH + H+ (R04199, EC 1.17.1.8). Catalysed by 4-hydroxy-tetrahydrodipicolinate reductase: WS86_03535.
(5) 2,3,4,5-Tetrahydrodipicolinate <=> LL-2,6-Diaminoheptanedioate. Reaction R07613. No gene is listed for this step.

Name of this pathway: Biosynthesis of secondary metabolites - Burkholderia savannae
KEGG pathway bsav01110
Class: Pathway map
